A KEGG organism pathway
Organism: Leptospira cinconiae (Prokaryotes > Bacteria > Spirochaetota > Leptospira)
Projected from a reference pathway through KEGG orthologs, so not all of it need apply to this organism.
Only part of this genome's gene assignments is listed here. (part 1 of 2)

Reaction sequence 1 (genes listed for only part of it):
Step 1: Pyruvate <=> (S)-2-Acetolactate. (S)-2-Acetolactate + CO2 <=> 2 Pyruvate (R00226, EC 2.2.1.6). Catalysed by acetolactate synthase I/III small subunit: ilvN (AB3N61_10215).
Step 2: (S)-2-Acetolactate <=> 3-Hydroxy-3-methyl-2-oxobutanoic acid (R05071, EC 1.1.1.86). Catalysed by ketol-acid reductoisomerase: ilvC (AB3N61_16595).
Step 3: 3-Hydroxy-3-methyl-2-oxobutanoic acid <=> (R)-2,3-Dihydroxy-3-methylbutanoate. (R)-2,3-Dihydroxy-3-methylbutanoate + NADP+ <=> 3-Hydroxy-3-methyl-2-oxobutanoic acid + NADPH + H+ (R04440, EC 1.1.1.86). Catalysed by ketol-acid reductoisomerase: ilvC.
- Alternative to steps 2-3: (S)-2-Acetolactate => (R)-2,3-Dihydroxy-3-methylbutanoate. (R)-2,3-Dihydroxy-3-methylbutanoate + NADP+ <=> (S)-2-Acetolactate + NADPH + H+ (R04439, EC 1.1.1.86). Catalysed by ketol-acid reductoisomerase: ilvC.
Step 4: (R)-2,3-Dihydroxy-3-methylbutanoate <=> 3-Methyl-2-oxobutanoic acid. (R)-2,3-Dihydroxy-3-methylbutanoate <=> 3-Methyl-2-oxobutanoic acid + H2O (R04441, EC 4.2.1.9). Catalysed by dihydroxy-acid dehydratase: ilvD (AB3N61_02070).
Step 5: 3-Methyl-2-oxobutanoic acid <=> L-Valine. Reaction R01214.
Step 6: New starting compound: 2-Oxobutanoate <=> (S)-2-Aceto-2-hydroxybutanoate. Pyruvate + 2-Oxobutanoate <=> (S)-2-Aceto-2-hydroxybutanoate + CO2 (R08648, EC 2.2.1.6). Catalysed by acetolactate synthase I/III small subunit: ilvN.
Step 7: (S)-2-Aceto-2-hydroxybutanoate <=> (R)-3-Hydroxy-3-methyl-2-oxopentanoate (R05069, EC 1.1.1.86). Catalysed by ketol-acid reductoisomerase: ilvC.
Step 8: (R)-3-Hydroxy-3-methyl-2-oxopentanoate <=> (R)-2,3-Dihydroxy-3-methylpentanoate. (R)-2,3-Dihydroxy-3-methylpentanoate + NADP+ <=> (R)-3-Hydroxy-3-methyl-2-oxopentanoate + NADPH + H+ (R05068, EC 1.1.1.86). Catalysed by ketol-acid reductoisomerase: ilvC.
Step 9: (R)-2,3-Dihydroxy-3-methylpentanoate <=> (S)-3-Methyl-2-oxopentanoic acid. (R)-2,3-Dihydroxy-3-methylpentanoate <=> (S)-3-Methyl-2-oxopentanoic acid + H2O (R05070, EC 4.2.1.9). Catalysed by dihydroxy-acid dehydratase: ilvD.
Step 10: (S)-3-Methyl-2-oxopentanoic acid <=> L-Isoleucine. Reaction R02199.

Reaction sequence 2 (genes listed for only part of it):
Step 1: L-Aspartate <=> 4-Phospho-L-aspartate. Reaction R00480.
Step 2: 4-Phospho-L-aspartate <=> L-Aspartate 4-semialdehyde. L-Aspartate 4-semialdehyde + Orthophosphate + NADP+ <=> 4-Phospho-L-aspartate + NADPH + H+ (R02291, EC 1.2.1.11). Catalysed by aspartate-semialdehyde dehydrogenase: asd (AB3N61_18965).
Step 3: L-Aspartate 4-semialdehyde <=> (2S,4S)-4-Hydroxy-2,3,4,5-tetrahydrodipicolinate. L-Aspartate 4-semialdehyde + Pyruvate <=> (2S,4S)-4-Hydroxy-2,3,4,5-tetrahydrodipicolinate + H2O (R10147, EC 4.3.3.7). Catalysed by 4-hydroxy-tetrahydrodipicolinate synthase: dapA (AB3N61_11430).
Step 4: (2S,4S)-4-Hydroxy-2,3,4,5-tetrahydrodipicolinate <=> 2,3,4,5-Tetrahydrodipicolinate. 2,3,4,5-Tetrahydrodipicolinate + NAD+ + H2O <=> (2S,4S)-4-Hydroxy-2,3,4,5-tetrahydrodipicolinate + NADH + H+ (R04198, EC 1.17.1.8). Catalysed by 4-hydroxy-tetrahydrodipicolinate reductase: dapB (AB3N61_11425). Alternatively: 2,3,4,5-Tetrahydrodipicolinate + NADP+ + H2O <=> (2S,4S)-4-Hydroxy-2,3,4,5-tetrahydrodipicolinate + NADPH + H+ (R04199, EC 1.17.1.8). Catalysed by 4-hydroxy-tetrahydrodipicolinate reductase: dapB.
Step 5: 2,3,4,5-Tetrahydrodipicolinate <=> LL-2,6-Diaminoheptanedioate. Reaction R07613.
Step 6: LL-2,6-Diaminoheptanedioate <=> meso-2,6-Diaminoheptanedioate (R02735, EC 5.1.1.7). Catalysed by diaminopimelate epimerase: dapF (AB3N61_00365).
Step 7: meso-2,6-Diaminoheptanedioate <=> L-Lysine. meso-2,6-Diaminoheptanedioate <=> L-Lysine + CO2 (R00451, EC 4.1.1.20). Catalysed by diaminopimelate decarboxylase: AB3N61_03330.

Reaction sequence 3 (genes listed for only part of it):
Step 1: Chorismate <=> Anthranilate. Chorismate + Ammonia <=> Anthranilate + Pyruvate + H2O (R00985, EC 4.1.3.27). Catalysed by anthranilate synthase component II: AB3N61_13425. Alternatively: Chorismate + L-Glutamine <=> Anthranilate + Pyruvate + L-Glutamate (R00986, EC 4.1.3.27). Catalysed by anthranilate synthase component II: AB3N61_13425.
Step 2: Anthranilate <=> N-(5-Phospho-D-ribosyl)anthranilate. Reaction R01073.
Step 3: N-(5-Phospho-D-ribosyl)anthranilate <=> 1-(2-Carboxyphenylamino)-1-deoxy-D-ribulose 5-phosphate. Reaction R03509.
Step 4: 1-(2-Carboxyphenylamino)-1-deoxy-D-ribulose 5-phosphate <=> Indoleglycerol phosphate. Reaction R03508.
Step 5: Indoleglycerol phosphate <=> L-Tryptophan. L-Serine + Indoleglycerol phosphate <=> L-Tryptophan + D-Glyceraldehyde 3-phosphate + H2O (R02722, EC 4.2.1.20). Catalysed by tryptophan synthase alpha chain: trpA (AB3N61_11340).

Reaction sequence 4 (genes listed for only part of it):
Step 1: L-Valine <=> 3-Methyl-2-oxobutanoic acid. Reaction R01214.
Step 2: 3-Methyl-2-oxobutanoic acid <=> 2-Dehydropantoate. 5,10-Methylenetetrahydrofolate + 3-Methyl-2-oxobutanoic acid + H2O <=> Tetrahydrofolate + 2-Dehydropantoate (R01226, EC 2.1.2.11). Catalysed by 3-methyl-2-oxobutanoate hydroxymethyltransferase: panB (AB3N61_01515).
Step 3: 2-Dehydropantoate <=> (R)-Pantoate. Reaction R02472.
Step 4: New starting compound: L-Aspartate <=> beta-Alanine. L-Aspartate <=> beta-Alanine + CO2 (R00489, EC 4.1.1.11). Catalysed by aspartate 1-decarboxylase: panD (AB3N61_10615).
Step 5: (R)-Pantoate + beta-Alanine <=> Pantothenate. ATP + (R)-Pantoate + beta-Alanine <=> AMP + Diphosphate + Pantothenate (R02473, EC 6.3.2.1). Catalysed by pantoate--beta-alanine ligase: panC (AB3N61_07445).

Reaction sequence 5 (genes listed for only part of it):
Step 1: 3-Methyl-2-oxobutanoic acid + Acetyl-CoA <=> alpha-Isopropylmalate. Reaction R01213.
Step 2: alpha-Isopropylmalate <=> (2R,3S)-3-Isopropylmalate. alpha-Isopropylmalate <=> 2-Isopropylmaleate + H2O (R03968, EC 4.2.1.33). Catalysed by 3-isopropylmalate/(R)-2-methylmalate dehydratase large subunit: leuC (AB3N61_07210), leuC (AB3N61_07995); 3-isopropylmalate/(R)-2-methylmalate dehydratase small subunit: leuD (AB3N61_07205), leuD (AB3N61_08000). Then: (2R,3S)-3-Isopropylmalate <=> 2-Isopropylmaleate + H2O (R04001, EC 4.2.1.33). Catalysed by 3-isopropylmalate/(R)-2-methylmalate dehydratase large subunit: leuC; 3-isopropylmalate/(R)-2-methylmalate dehydratase small subunit: leuD.
Step 3: (2R,3S)-3-Isopropylmalate => 4-Methyl-2-oxopentanoate. (2R,3S)-3-Isopropylmalate + NAD+ <=> (2S)-2-Isopropyl-3-oxosuccinate + NADH + H+ (R04426, EC 1.1.1.85). Catalysed by 3-isopropylmalate dehydrogenase: leuB (AB3N61_08250). Then: 4-Methyl-2-oxopentanoate + CO2 <=> (2S)-2-Isopropyl-3-oxosuccinate (R01652). Non-enzymatic.

Reaction sequence 6:
Step 1: L-Serine <=> O-Acetyl-L-serine. L-Serine + Acetyl-CoA <=> O-Acetyl-L-serine + CoA (R00586, EC 2.3.1.30). Catalysed by serine O-acetyltransferase: cysE (AB3N61_00280), epsC (AB3N61_13255).
Step 2: O-Acetyl-L-serine + Hydrogen sulfide <=> L-Cysteine. O-Acetyl-L-serine + Hydrogen sulfide <=> L-Cysteine + Acetate (R00897, EC 2.5.1.47). Catalysed by cysteine synthase: AB3N61_05965.

Reaction sequence 7 (genes listed for only part of it):
Step 1: 5-Phospho-alpha-D-ribose 1-diphosphate <=> 1-(5-Phospho-D-ribosyl)-ATP. 1-(5-Phospho-D-ribosyl)-ATP + Diphosphate <=> ATP + 5-Phospho-alpha-D-ribose 1-diphosphate (R01071, EC 2.4.2.17). Catalysed by ATP phosphoribosyltransferase: hisG (AB3N61_04970).
Step 2: 1-(5-Phospho-D-ribosyl)-ATP <=> Phosphoribosyl-AMP. 1-(5-Phospho-D-ribosyl)-ATP + H2O <=> Phosphoribosyl-AMP + Diphosphate (R04035, EC 3.6.1.31). Catalysed by phosphoribosyl-ATP pyrophosphohydrolase: hisE (AB3N61_04195).
Step 3: Phosphoribosyl-AMP <=> 5-(5-Phospho-D-ribosylaminoformimino)-1-(5-phosphoribosyl)-imidazole-4-carboxamide. Reaction R04037.
Step 4: 5-(5-Phospho-D-ribosylaminoformimino)-1-(5-phosphoribosyl)-imidazole-4-carboxamide <=> N-(5'-Phospho-D-1'-ribulosylformimino)-5-amino-1-(5''-phospho-D-ribosyl)-4-imidazolecarboxamide (R04640, EC 5.3.1.16). Catalysed by phosphoribosylformimino-5-aminoimidazole carboxamide ribotide isomerase: hisA (AB3N61_16880).
Step 5: N-(5'-Phospho-D-1'-ribulosylformimino)-5-amino-1-(5''-phospho-D-ribosyl)-4-imidazolecarboxamide <=> D-erythro-1-(Imidazol-4-yl)glycerol 3-phosphate. N-(5'-Phospho-D-1'-ribulosylformimino)-5-amino-1-(5''-phospho-D-ribosyl)-4-imidazolecarboxamide + L-Glutamine <=> D-erythro-1-(Imidazol-4-yl)glycerol 3-phosphate + 1-(5'-Phosphoribosyl)-5-amino-4-imidazolecarboxamide + L-Glutamate (R04558, EC 4.3.2.10). Catalysed by imidazole glycerol-phosphate synthase subunit HisF: hisF (AB3N61_07485); imidazole glycerol-phosphate synthase subunit HisH: hisH (AB3N61_16885).
Step 6: D-erythro-1-(Imidazol-4-yl)glycerol 3-phosphate <=> 3-(Imidazol-4-yl)-2-oxopropyl phosphate. D-erythro-1-(Imidazol-4-yl)glycerol 3-phosphate <=> 3-(Imidazol-4-yl)-2-oxopropyl phosphate + H2O (R03457, EC 4.2.1.19). Catalysed by imidazoleglycerol-phosphate dehydratase: hisB (AB3N61_16890).
Step 7: 3-(Imidazol-4-yl)-2-oxopropyl phosphate <=> L-Histidinol phosphate. L-Histidinol phosphate + 2-Oxoglutarate <=> 3-(Imidazol-4-yl)-2-oxopropyl phosphate + L-Glutamate (R03243, EC 2.6.1.9). Catalysed by histidinol-phosphate aminotransferase: hisC (AB3N61_05295).
Step 8: L-Histidinol phosphate <=> L-Histidinol. Reaction R03013.
Step 9: L-Histidinol <=> L-Histidinal. L-Histidinol + NAD+ <=> L-Histidinal + NADH + H+ (R03012, EC 1.1.1.23). Catalysed by histidinol dehydrogenase: hisD (AB3N61_07440).
Step 10: L-Histidinal <=> L-Histidine. L-Histidinal + H2O + NAD+ <=> L-Histidine + NADH + H+ (R01163, EC 1.1.1.23). Catalysed by histidinol dehydrogenase: hisD.

Reaction sequence 8 (genes listed for only part of it):
Step 1: D-Glyceraldehyde 3-phosphate + Pyruvate <=> 1-Deoxy-D-xylulose 5-phosphate. Pyruvate + D-Glyceraldehyde 3-phosphate <=> 1-Deoxy-D-xylulose 5-phosphate + CO2 (R05636, EC 2.2.1.7). Catalysed by 1-deoxy-D-xylulose-5-phosphate synthase: dxs (AB3N61_11330).
Step 2: 1-Deoxy-D-xylulose 5-phosphate <=> 2-C-Methyl-D-erythritol 4-phosphate. 2-C-Methyl-D-erythritol 4-phosphate + NADP+ <=> 1-Deoxy-D-xylulose 5-phosphate + NADPH + H+ (R05688, EC 1.1.1.267). Catalysed by 1-deoxy-D-xylulose-5-phosphate reductoisomerase: dxr (AB3N61_11360).
Step 3: 2-C-Methyl-D-erythritol 4-phosphate <=> 4-(Cytidine 5'-diphospho)-2-C-methyl-D-erythritol. 2-C-Methyl-D-erythritol 4-phosphate + CTP <=> 4-(Cytidine 5'-diphospho)-2-C-methyl-D-erythritol + Diphosphate (R05633, EC 2.7.7.60). Catalysed by 2-C-methyl-D-erythritol 4-phosphate cytidylyltransferase: AB3N61_03335.
Step 4: 4-(Cytidine 5'-diphospho)-2-C-methyl-D-erythritol <=> 2-Phospho-4-(cytidine 5'-diphospho)-2-C-methyl-D-erythritol. Reaction R05634.
Step 5: 2-Phospho-4-(cytidine 5'-diphospho)-2-C-methyl-D-erythritol <=> 2-C-Methyl-D-erythritol 2,4-cyclodiphosphate. 2-Phospho-4-(cytidine 5'-diphospho)-2-C-methyl-D-erythritol <=> 2-C-Methyl-D-erythritol 2,4-cyclodiphosphate + CMP (R05637, EC 4.6.1.12). Catalysed by 2-C-methyl-D-erythritol 2,4-cyclodiphosphate synthase: ispF (AB3N61_14475).
Step 6: 2-C-Methyl-D-erythritol 2,4-cyclodiphosphate <=> 1-Hydroxy-2-methyl-2-butenyl 4-diphosphate. 2-C-Methyl-D-erythritol 2,4-cyclodiphosphate + 2 Reduced ferredoxin <=> 1-Hydroxy-2-methyl-2-butenyl 4-diphosphate + H2O + 2 Oxidized ferredoxin (R08689, EC 1.17.7.1). Catalysed by (E)-4-hydroxy-3-methylbut-2-enyl-diphosphate synthase: ispG (AB3N61_11660). Alternatively: 1-Hydroxy-2-methyl-2-butenyl 4-diphosphate + H2O + Oxidized flavodoxin <=> 2-C-Methyl-D-erythritol 2,4-cyclodiphosphate + Reduced flavodoxin (R10859, EC 1.17.7.3). Catalysed by (E)-4-hydroxy-3-methylbut-2-enyl-diphosphate synthase: ispG.
Step 7: 1-Hydroxy-2-methyl-2-butenyl 4-diphosphate <=> Isopentenyl diphosphate. 1-Hydroxy-2-methyl-2-butenyl 4-diphosphate + 2 Reduced ferredoxin + 2 H+ <=> Isopentenyl diphosphate + 2 Oxidized ferredoxin + H2O (R05884, EC 1.17.7.4). Catalysed by 4-hydroxy-3-methylbut-2-en-1-yl diphosphate reductase: ispH (AB3N61_08690).
Step 8: Isopentenyl diphosphate <=> Dimethylallyl diphosphate. Reaction R01123.

Reaction sequence 9 (genes listed for only part of it):
Step 1: L-Glutamate <=> L-Glutamyl-tRNA(Glu). tRNA(Glu) + L-Glutamate + ATP <=> L-Glutamyl-tRNA(Glu) + Diphosphate + AMP (R05578, EC 6.1.1.17). Catalysed by glutamyl-tRNA synthetase: gltX (AB3N61_16395).
Step 2: L-Glutamyl-tRNA(Glu) <=> (S)-4-Amino-5-oxopentanoate. Reaction R04109.
Step 3: (S)-4-Amino-5-oxopentanoate <=> 5-Aminolevulinate. 5-Aminolevulinate <=> (S)-4-Amino-5-oxopentanoate (R02272, EC 5.4.3.8). Catalysed by glutamate-1-semialdehyde 2,1-aminomutase: AB3N61_13635, AB3N61_17115.
Step 4: 5-Aminolevulinate <=> Porphobilinogen. 2 5-Aminolevulinate <=> Porphobilinogen + 2 H2O (R00036, EC 4.2.1.24). Catalysed by porphobilinogen synthase: hemB (AB3N61_17110).
Step 5: Porphobilinogen <=> Hydroxymethylbilane. Reaction R00084.
Step 6: Hydroxymethylbilane <=> Uroporphyrinogen III. Reaction R03165.
Step 7: Uroporphyrinogen III <=> Coproporphyrinogen III. Reaction R03197.
Step 8: Coproporphyrinogen III <=> Protoporphyrinogen IX. Coproporphyrinogen III + 2 S-Adenosyl-L-methionine <=> Protoporphyrinogen IX + 2 CO2 + 2 L-Methionine + 2 5'-Deoxyadenosine (R06895, EC 1.3.98.3). Catalysed by oxygen-independent coproporphyrinogen III oxidase: hemN (AB3N61_17135).
Step 9: Protoporphyrinogen IX <=> Protoporphyrin. Protoporphyrinogen IX + 3 Oxygen <=> Protoporphyrin + 3 Hydrogen peroxide (R03222, EC 1.3.3.4). Catalysed by protoporphyrinogen/coproporphyrinogen III oxidase: hemG (AB3N61_17145).
Step 10: Protoporphyrin <=> Heme. Protoporphyrin + Fe2+ <=> Heme + 2 H+ (R00310, EC 4.98.1.1). Catalysed by protoporphyrin/coproporphyrin ferrochelatase: hemH (AB3N61_17165).

Reaction sequence 10 (genes listed for only part of it):
Step 1: L-Glutamyl-tRNA(Glu) <=> (S)-4-Amino-5-oxopentanoate. Reaction R04109.
Step 2: (S)-4-Amino-5-oxopentanoate <=> 5-Aminolevulinate. Reaction R02272 (AB3N61_13635, AB3N61_17115), as in step 3 of reaction sequence 9.
Step 3: 5-Aminolevulinate <=> Porphobilinogen. Reaction R00036 (hemB), as in step 4 of reaction sequence 9.
Step 4: Porphobilinogen <=> Hydroxymethylbilane. Reaction R00084.
Step 5: Hydroxymethylbilane <=> Uroporphyrinogen III. Reaction R03165.
Step 6: Uroporphyrinogen III <=> Precorrin 2. 2 S-Adenosyl-L-methionine + Uroporphyrinogen III <=> 2 S-Adenosyl-L-homocysteine + Precorrin 2 (R03194, EC 2.1.1.107). Catalysed by uroporphyrin-III C-methyltransferase / precorrin-2 dehydrogenase / sirohydrochlorin ferrochelatase: cobA (AB3N61_16285); uroporphyrin-III C-methyltransferase: cobA (AB3N61_16505).
Step 7: Precorrin 2 <=> Sirohydrochlorin. Precorrin 2 + NAD+ <=> Sirohydrochlorin + NADH + H+ (R03947, EC 1.3.1.76). Catalysed by uroporphyrin-III C-methyltransferase / precorrin-2 dehydrogenase / sirohydrochlorin ferrochelatase: cobA.
Step 8: Sirohydrochlorin <=> Siroheme. Siroheme + 2 H+ <=> Fe2+ + Sirohydrochlorin (R02864, EC 4.99.1.4). Catalysed by uroporphyrin-III C-methyltransferase / precorrin-2 dehydrogenase / sirohydrochlorin ferrochelatase: cobA.

Reaction sequence 11 (genes listed for only part of it):
Step 1: Ammonia <=> L-Glutamine. ATP + L-Glutamate + Ammonia <=> ADP + Orthophosphate + L-Glutamine (R00253, EC 6.3.1.2). Catalysed by glutamine synthetase: glnA (AB3N61_10995).
Step 2: L-Glutamine <=> Carbamoyl phosphate. 2 ATP + L-Glutamine + HCO3- + H2O <=> 2 ADP + Orthophosphate + L-Glutamate + Carbamoyl phosphate (R00575, EC 6.3.5.5). Catalysed by carbamoyl-phosphate synthase large subunit: carB (AB3N61_04680); carbamoyl-phosphate synthase small subunit: carA (AB3N61_04870).
Step 3: Carbamoyl phosphate <=> L-Citrulline. Carbamoyl phosphate + L-Ornithine <=> Orthophosphate + L-Citrulline (R01398, EC 2.1.3.3). Catalysed by ornithine carbamoyltransferase: AB3N61_06150.
Step 4: L-Citrulline <=> N-(L-Arginino)succinate. Reaction R01954.
Step 5: N-(L-Arginino)succinate <=> L-Arginine. N-(L-Arginino)succinate <=> Fumarate + L-Arginine (R01086, EC 4.3.2.1). Catalysed by argininosuccinate lyase: argH (AB3N61_07900).
Step 6: L-Arginine <=> CO2 + Ammonia. Reaction R13308.

Reaction sequence 12 (genes listed for only part of it):
Step 1: L-Aspartate <=> 4-Phospho-L-aspartate. Reaction R00480.
Step 2: 4-Phospho-L-aspartate <=> L-Aspartate 4-semialdehyde. Reaction R02291 (asd), as in step 2 of reaction sequence 2.
Step 3: L-Aspartate 4-semialdehyde <=> L-Homoserine. Reaction R01773 or R01775.
Step 4: L-Homoserine <=> O-Phospho-L-homoserine. ATP + L-Homoserine <=> ADP + O-Phospho-L-homoserine (R01771, EC 2.7.1.39). Catalysed by homoserine kinase: thrB (AB3N61_08170).
Step 5: O-Phospho-L-homoserine <=> L-Threonine. O-Phospho-L-homoserine + H2O <=> L-Threonine + Orthophosphate (R01466, EC 4.2.3.1). Catalysed by threonine synthase: thrC (AB3N61_15640).

Further reactions:
- Acetyl-CoA <=> Acetoacetyl-CoA. 2 Acetyl-CoA <=> CoA + Acetoacetyl-CoA (R00238, EC 2.3.1.9). Catalysed by acetyl-CoA C-acetyltransferase: AB3N61_13340.
- Glycine <=> L-Serine. 5,10-Methylenetetrahydrofolate + Glycine + H2O <=> Tetrahydrofolate + L-Serine (R00945, EC 2.1.2.1). Catalysed by glycine hydroxymethyltransferase: glyA (AB3N61_12345).
- Glycine <=> Ammonia. Glycine + Tetrahydrofolate + NAD+ <=> 5,10-Methylenetetrahydrofolate + Ammonia + CO2 + NADH + H+ (R01221, EC 1.4.1.27). Catalysed by glycine cleavage system P protein (glycine dehydrogenase): gcvP (AB3N61_01445); dihydrolipoyl dehydrogenase: lpdA (AB3N61_06100), lpdA (AB3N61_12305); glycine cleavage system T protein (aminomethyltransferase): gcvT (AB3N61_01455); glycine cleavage system H protein: gcvH (AB3N61_01450).
- 5-Amino-6-(1-D-ribitylamino)uracil + L-3,4-Dihydroxybutan-2-one 4-phosphate <=> 6,7-Dimethyl-8-(D-ribityl)lumazine. 5-Amino-6-(1-D-ribitylamino)uracil + L-3,4-Dihydroxybutan-2-one 4-phosphate <=> 6,7-Dimethyl-8-(D-ribityl)lumazine + 2 H2O + Orthophosphate (R04457, EC 2.5.1.78). Catalysed by 6,7-dimethyl-8-ribityllumazine synthase: ribE (AB3N61_03880).

This pathway is Biosynthesis of secondary metabolites - Leptospira cinconiae.
KEGG pathway lcin01110
Class: Pathway map
